One subsystem of I3M07 (sirno/misosoup), a genome-scale metabolic model of an organism or community that the file does not name: 130 reactions and 80 genes.
The model file names no subsystems; reactions are grouped by the subsystem or pathway that their identifiers have in BiGG, VMH, KEGG or MetaCyc, so a group may be only a fragment of its pathway.

1. 2',3'-cyclic-nucleotide phosphodiesterase (UMP) (periplasm), EC 3.1.4.16
   2',3'-Cyclic UMP + H2O -> 3'-UMP + H+  (periplasm)
   Genes: SEED_fig_6666666_304750_peg_1766

2. 3'-nucleotidase (UMP) (periplasm), EC 3.1.3.6
   3'-UMP + H2O -> Phosphate + Uridine  (periplasm)
   Genes: SEED_fig_6666666_304750_peg_1766

3. 2',3'-cyclic-nucleotide phosphodiesterase (CMP) (periplasm), EC 3.1.4.16
   2',3'-Cyclic CMP + H2O -> 3'-cmp + H+  (periplasm)
   Genes: SEED_fig_6666666_304750_peg_1766

4. 3'-nucleotidase (CMP) (periplasm), EC 3.1.3.6
   3'-cmp + H2O -> Cytidine + Phosphate  (periplasm)
   Genes: SEED_fig_6666666_304750_peg_1766

5. 2',3'-cyclic-nucleotide phosphodiesterase (AMP) (periplasm), EC 3.1.4.16
   2',3'-Cyclic AMP + H2O -> 3'-AMP + H+  (periplasm)
   Genes: SEED_fig_6666666_304750_peg_1766

6. 3'-nucleotidase (AMP) (periplasm), EC 3.1.3.6
   3'-AMP + H2O -> Adenosine + Phosphate  (periplasm)
   Genes: SEED_fig_6666666_304750_peg_1766

7. 2',3'-cyclic-nucleotide phosphodiesterase (GMP) (periplasm), EC 3.1.4.16
   2',3'-Cyclic GMP + H2O -> 3'-GMP + H+  (periplasm)
   Genes: SEED_fig_6666666_304750_peg_1766

8. 3'-nucleotidase (GMP) (periplasm), EC 3.1.3.6
   3'-GMP + H2O -> Guanosine + Phosphate  (periplasm)
   Genes: SEED_fig_6666666_304750_peg_1766

9. Adenylate kinase, EC 2.7.4.3
   AMP + ATP <-> 2 ADP  (cytosol)
   Genes: SEED_fig_6666666_304750_peg_2033

10. Adentylate kinase (GTP), EC 2.7.4.4
   AMP + GTP <-> ADP + GDP  (cytosol)
   Genes: SEED_fig_6666666_304750_peg_2033

11. Adenylate cyclase, EC 4.6.1.1
   ATP -> CAMP + Diphosphate  (cytosol)
   Genes: SEED_fig_6666666_304750_peg_2146 or SEED_fig_6666666_304750_peg_3799

12. 3',5'-cyclic-nucleotide phosphodiesterase, EC 3.1.4.53
   CAMP + H2O -> AMP + H+  (cytosol)
   Genes: SEED_fig_6666666_304750_peg_2214 or SEED_fig_6666666_304750_peg_2500 or SEED_fig_6666666_304750_peg_3049

13. Ap4A synthetase, EC 2.7.7
   2 ATP + H+ -> P1,P4-Bis(5'-adenosyl) tetraphosphate + Diphosphate  (cytosol)
   Genes: SEED_fig_6666666_304750_peg_1027

14. Ap4A hydrolase, EC 3.6.1.41
   P1,P4-Bis(5'-adenosyl) tetraphosphate + H2O -> 2 ADP + 2 H+  (cytosol)
   Genes: SEED_fig_6666666_304750_peg_897

15. ATP amine hydrolysis (spontaneous), EC 3.5.4.18
   ATP + H+ + H2O -> ITP + Ammonium  (cytosol)
   Genes: none (spontaneous)

16. Adentylate kinase (ITP)
   AMP + ITP <-> ADP + IDP  (cytosol)
   Genes: SEED_fig_6666666_304750_peg_2033

17. Nucleoside-triphosphatase (ITP), EC 3.6.1.5
   H2O + ITP -> H+ + IDP + Phosphate  (cytosol)
   Genes: SEED_fig_6666666_304750_peg_1063 or SEED_fig_6666666_304750_peg_1598

18. Nucleoside triphosphate pyrophosphorylase (itp), EC 3.6.1.8
   H2O + ITP -> H+ + IMP + Diphosphate  (cytosol)
   Genes: SEED_fig_6666666_304750_peg_3400

19. 5'-nucleotidase (IMP), EC 3.1.3.5
   H2O + IMP -> Inosine + Phosphate  (cytosol)
   Genes: SEED_fig_6666666_304750_peg_1671 or SEED_fig_6666666_304750_peg_3458

20. Insosine kinase, EC 2.7.1.73
   ATP + Inosine -> ADP + H+ + IMP  (cytosol)
   Genes: SEED_fig_6666666_304750_peg_1211

21. Purine-nucleoside phosphorylase (Inosine), EC 2.4.2.15
   Inosine + Phosphate <-> Hypoxanthine + Alpha-D-Ribose 1-phosphate  (cytosol)
   Genes: SEED_fig_6666666_304750_peg_3574

22. Hypoxanthine dehydrogenase, EC 1.17.1.4
   H2O + Hypoxanthine + NAD+ -> H+ + NADH + Xanthine  (cytosol)
   Genes: SEED_fig_6666666_304750_peg_303 and SEED_fig_6666666_304750_peg_304

23. Purine-nucleoside phosphorylase (Xanthosine), EC 2.4.2.1
   Phosphate + Xanthosine <-> Alpha-D-Ribose 1-phosphate + Xanthine  (cytosol)
   Genes: SEED_fig_6666666_304750_peg_3574

24. Purine-nucleoside phosphorylase (Adenosine), EC 2.4.2.1
   Adenosine + Phosphate <-> Adenine + Alpha-D-Ribose 1-phosphate  (cytosol)
   Genes: SEED_fig_6666666_304750_peg_3574

25. Adenine phosphoribosyltransferase, EC 2.4.2.8
   Adenine + 5-Phospho-alpha-D-ribose 1-diphosphate -> AMP + Diphosphate  (cytosol)
   Genes: SEED_fig_6666666_304750_peg_1827

26. Purine-nucleoside phosphorylase (Deoxyadenosine), EC 2.4.2.1
   Deoxyadenosine + Phosphate <-> 2-Deoxy-D-ribose 1-phosphate + Adenine  (cytosol)
   Genes: SEED_fig_6666666_304750_peg_3574

27. Deoxyuridine phosphorylase, EC 2.4.2.4
   Deoxyuridine + Phosphate <-> 2-Deoxy-D-ribose 1-phosphate + Uracil  (cytosol)
   Genes: SEED_fig_6666666_304750_peg_3572 or SEED_fig_6666666_304750_peg_3574

28. Purine-nucleoside phosphorylase (Deoxyguanosine), EC 2.4.2.4
   Deoxyguanosine + Phosphate <-> 2-Deoxy-D-ribose 1-phosphate + Guanine  (cytosol)
   Genes: SEED_fig_6666666_304750_peg_3574

29. Purine-nucleoside phosphorylase (Deoxyinosine), EC 2.4.2.4
   Deoxyinosine + Phosphate <-> 2-Deoxy-D-ribose 1-phosphate + Hypoxanthine  (cytosol)
   Genes: SEED_fig_6666666_304750_peg_3574

30. Thymidine phosphorylase, EC 2.4.2.4
   Phosphate + Thymidine <-> 2-Deoxy-D-ribose 1-phosphate + Thymine  (cytosol)
   Genes: SEED_fig_6666666_304750_peg_3572

31. Hypoxanthine phosphoribosyltransferase (Hypoxanthine), EC 2.4.2.8
   Hypoxanthine + 5-Phospho-alpha-D-ribose 1-diphosphate -> IMP + Diphosphate  (cytosol)
   Genes: SEED_fig_6666666_304750_peg_3498 or SEED_fig_6666666_304750_peg_3635

32. Guanine deaminase, EC 3.5.4.3
   Guanine + H+ + H2O -> Ammonium + Xanthine  (cytosol)
   Genes: SEED_fig_6666666_304750_peg_306

33. Xanthine dehydrogenase, EC 1.17.1.4
   H2O + NAD+ + Xanthine -> H+ + NADH + Urate  (cytosol)
   Genes: SEED_fig_6666666_304750_peg_303 and SEED_fig_6666666_304750_peg_304

34. Xanthine phosphoribosyltransferase, EC 2.4.2.8
   5-Phospho-alpha-D-ribose 1-diphosphate + Xanthine -> Diphosphate + Xanthosine 5'-phosphate  (cytosol)
   Genes: SEED_fig_6666666_304750_peg_3635

35. 5'-nucleotidase (XMP), EC 3.1.3.5
   H2O + Xanthosine 5'-phosphate -> Phosphate + Xanthosine  (cytosol)
   Genes: SEED_fig_6666666_304750_peg_1671 or SEED_fig_6666666_304750_peg_2840 or SEED_fig_6666666_304750_peg_3458

36. Guanine phosphoribosyltransferase, EC 2.4.2.8
   Guanine + 5-Phospho-alpha-D-ribose 1-diphosphate -> GMP + Diphosphate  (cytosol)
   Genes: SEED_fig_6666666_304750_peg_3498 or SEED_fig_6666666_304750_peg_3635

37. Guanylate kinase (GMP:ATP), EC 2.7.4.8
   ATP + GMP <-> ADP + GDP  (cytosol)
   Genes: SEED_fig_6666666_304750_peg_2254

38. 5'-nucleotidase (GMP), EC 3.1.3.5
   GMP + H2O -> Guanosine + Phosphate  (cytosol)
   Genes: SEED_fig_6666666_304750_peg_1671 or SEED_fig_6666666_304750_peg_2840 or SEED_fig_6666666_304750_peg_3458

39. Guanosine kinase, EC 2.7.1.73
   ATP + Guanosine -> ADP + GMP + H+  (cytosol)
   Genes: SEED_fig_6666666_304750_peg_1211

40. Purine-nucleoside phosphorylase (Guanosine), EC 2.4.2.15
   Guanosine + Phosphate <-> Guanine + Alpha-D-Ribose 1-phosphate  (cytosol)
   Genes: SEED_fig_6666666_304750_peg_3574

41. Pyrimidine-nucleoside phosphorylase (uracil), EC 2.4.2.3
   Phosphate + Uridine <-> Alpha-D-Ribose 1-phosphate + Uracil  (cytosol)
   Genes: SEED_fig_6666666_304750_peg_1159

42. Uracil phosphoribosyltransferase, EC 2.4.2.9
   5-Phospho-alpha-D-ribose 1-diphosphate + Uracil -> Diphosphate + UMP  (cytosol)
   Genes: SEED_fig_6666666_304750_peg_3730

43. 5'-nucleotidase (UMP), EC 3.1.3.5
   H2O + UMP -> Phosphate + Uridine  (cytosol)
   Genes: SEED_fig_6666666_304750_peg_1439 or SEED_fig_6666666_304750_peg_1671 or SEED_fig_6666666_304750_peg_2139 or SEED_fig_6666666_304750_peg_2635 or SEED_fig_6666666_304750_peg_2840 or SEED_fig_6666666_304750_peg_3458

44. Uridine kinase (GTP:Uridine), EC 2.7.1.48
   GTP + Uridine -> GDP + H+ + UMP  (cytosol)
   Genes: SEED_fig_6666666_304750_peg_3997

45. UMP kinase, EC 2.7.4.4
   ATP + UMP <-> ADP + UDP  (cytosol)
   Genes: SEED_fig_6666666_304750_peg_1182 or SEED_fig_6666666_304750_peg_3699

46. Cytosine deaminase, EC 3.5.4.1
   Cytosine + H+ + H2O -> Ammonium + Uracil  (cytosol)
   Genes: SEED_fig_6666666_304750_peg_2529

47. Cytidylate kinase (CMP), EC 2.7.4.25
   ATP + CMP <-> ADP + CDP  (cytosol)
   Genes: SEED_fig_6666666_304750_peg_1182

48. Nucleoside-diphosphate kinase (ATP:CDP), EC 2.7.4.6
   ATP + CDP <-> ADP + CTP  (cytosol)
   Genes: SEED_fig_6666666_304750_peg_2033 or SEED_fig_6666666_304750_peg_3268

49. Nucleoside-triphosphatase (CTP), EC 3.6.1.5
   CTP + H2O -> CDP + H+ + Phosphate  (cytosol)
   Genes: SEED_fig_6666666_304750_peg_1598

50. Ribonucleoside-diphosphate reductase (CDP), EC 1.17.4.1
   CDP + Reduced thioredoxin -> DCDP + H2O + Oxidized thioredoxin  (cytosol)
   Genes: SEED_fig_6666666_304750_peg_2087 or SEED_fig_6666666_304750_peg_2943 or SEED_fig_6666666_304750_peg_834 or (SEED_fig_6666666_304750_peg_4178 and SEED_fig_6666666_304750_peg_4179) or (SEED_fig_6666666_304750_peg_2087 and SEED_fig_6666666_304750_peg_4178 and SEED_fig_6666666_304750_peg_4179) or (SEED_fig_6666666_304750_peg_2943 and SEED_fig_6666666_304750_peg_4178 and SEED_fig_6666666_304750_peg_4179)

51. Cytidylate kinase (dCMP), EC 2.7.4.25
   ATP + DCMP <-> ADP + DCDP  (cytosol)
   Genes: SEED_fig_6666666_304750_peg_1182

52. Nucleoside-diphosphate kinase (ATP:dCDP), EC 2.7.4.6
   ATP + DCDP <-> ADP + DCTP  (cytosol)
   Genes: SEED_fig_6666666_304750_peg_2033 or SEED_fig_6666666_304750_peg_3268

53. Nucleoside triphosphate pyrophosphorylase (dctp), EC 3.6.1.65
   DCTP + H2O -> DCMP + H+ + Diphosphate  (cytosol)
   Genes: SEED_fig_6666666_304750_peg_1437 or SEED_fig_6666666_304750_peg_3451

54. 5'-nucleotidase (dCMP), EC 3.1.3.89
   DCMP + H2O -> Deoxycytidine + Phosphate  (cytosol)
   Genes: SEED_fig_6666666_304750_peg_1671 or SEED_fig_6666666_304750_peg_2840 or SEED_fig_6666666_304750_peg_3458 or SEED_fig_6666666_304750_peg_3869

55. Deoxycytidine deaminase, EC 3.5.4.5
   Deoxycytidine + H+ + H2O -> Deoxyuridine + Ammonium  (cytosol)
   Genes: SEED_fig_6666666_304750_peg_1538

56. Deoxyuridine kinase (ATP:Deoxyuridine), EC 2.7.1.21
   ATP + Deoxyuridine -> ADP + DUMP + H+  (cytosol)
   Genes: SEED_fig_6666666_304750_peg_1227

57. 5'-nucleotidase (dUMP), EC 3.1.3.89
   DUMP + H2O -> Deoxyuridine + Phosphate  (cytosol)
   Genes: SEED_fig_6666666_304750_peg_1439 or SEED_fig_6666666_304750_peg_1671 or SEED_fig_6666666_304750_peg_2139 or SEED_fig_6666666_304750_peg_2635 or SEED_fig_6666666_304750_peg_2840 or SEED_fig_6666666_304750_peg_3458 or SEED_fig_6666666_304750_peg_3869

58. Thymidylate synthase, EC 2.1.1.45
   DUMP + 5,10-Methylenetetrahydrofolate -> 7,8-Dihydrofolate + DTMP  (cytosol)
   Genes: SEED_fig_6666666_304750_peg_1037 or SEED_fig_6666666_304750_peg_1148

59. DTMP kinase, EC 2.7.4.9
   ATP + DTMP <-> ADP + DTDP  (cytosol)
   Genes: SEED_fig_6666666_304750_peg_4015

60. Nucleoside-diphosphate kinase (ATP:dTDP), EC 2.7.4.6
   ATP + DTDP <-> ADP + DTTP  (cytosol)
   Genes: SEED_fig_6666666_304750_peg_2033 or SEED_fig_6666666_304750_peg_3268

61. Nucleoside triphosphate pyrophosphorylase (dttp), EC 3.6.1.19
   DTTP + H2O -> DTMP + H+ + Diphosphate  (cytosol)
   Genes: SEED_fig_6666666_304750_peg_3451

62. 5'-nucleotidase (dTMP), EC 3.1.3.89
   DTMP + H2O -> Phosphate + Thymidine  (cytosol)
   Genes: SEED_fig_6666666_304750_peg_1439 or SEED_fig_6666666_304750_peg_1671 or SEED_fig_6666666_304750_peg_2139 or SEED_fig_6666666_304750_peg_2635 or SEED_fig_6666666_304750_peg_2840 or SEED_fig_6666666_304750_peg_3458 or SEED_fig_6666666_304750_peg_3869

63. Thymidine kinase (ATP:thymidine), EC 2.7.1.21
   ATP + Thymidine -> ADP + DTMP + H+  (cytosol)
   Genes: SEED_fig_6666666_304750_peg_1227

64. Uridylate kinase (dUMP), EC 2.7.4.9
   ATP + DUMP <-> ADP + DUDP  (cytosol)
   Genes: SEED_fig_6666666_304750_peg_3699

65. Nucleoside-diphosphate kinase (ATP:dUDP), EC 2.7.4.6
   ATP + DUDP <-> ADP + DUTP  (cytosol)
   Genes: SEED_fig_6666666_304750_peg_2033 or SEED_fig_6666666_304750_peg_3268

66. Ribonucleoside-diphosphate reductase (CDP) (glutaredoxin)
   CDP + Glutaredoxin (reduced) -> DCDP + Glutaredoxin (oxidized) + H2O  (cytosol)
   Genes: SEED_fig_6666666_304750_peg_1338 or SEED_fig_6666666_304750_peg_1786 or SEED_fig_6666666_304750_peg_1934 or SEED_fig_6666666_304750_peg_2466 or SEED_fig_6666666_304750_peg_829

67. Nucleoside triphosphate pyrophosphorylase (ctp), EC 3.6.1.8
   CTP + H2O -> CMP + H+ + Diphosphate  (cytosol)
   Genes: SEED_fig_6666666_304750_peg_1437 or SEED_fig_6666666_304750_peg_3451

68. Ribonucleoside triphosphate reductase  CTP, EC 1.17.4.2
   CTP + Reduced thioredoxin -> DCTP + H2O + Oxidized thioredoxin  (cytosol)
   Genes: SEED_fig_6666666_304750_peg_2936 or SEED_fig_6666666_304750_peg_834

69. Ribonucleoside-triphosphate reductase (CTP) (flavodoxin)
   CTP + Flavodoxin (reduced) - obsolete -> DCTP + H2O + Flavodoxin (oxidized) - obsolete  (cytosol)
   Genes: (SEED_fig_6666666_304750_peg_1022 and SEED_fig_6666666_304750_peg_2936) or (SEED_fig_6666666_304750_peg_1892 and SEED_fig_6666666_304750_peg_2936) or (SEED_fig_6666666_304750_peg_1022 and SEED_fig_6666666_304750_peg_2935 and SEED_fig_6666666_304750_peg_2936) or (SEED_fig_6666666_304750_peg_1892 and SEED_fig_6666666_304750_peg_2935 and SEED_fig_6666666_304750_peg_2936) or (SEED_fig_6666666_304750_peg_1022 and SEED_fig_6666666_304750_peg_2935 and SEED_fig_6666666_304750_peg_2936 and SEED_fig_6666666_304750_peg_655) or (SEED_fig_6666666_304750_peg_1892 and SEED_fig_6666666_304750_peg_2935 and SEED_fig_6666666_304750_peg_2936 and SEED_fig_6666666_304750_peg_655)

70. Ribonucleoside-triphosphate reductase (CTP) (flavodoxin)
   CTP + 2 Flavodoxin reduced + 2 H+ -> DCTP + 2 Flavodoxin semi oxidized + H2O  (cytosol)
   Genes: (SEED_fig_6666666_304750_peg_1022 and SEED_fig_6666666_304750_peg_2936) or (SEED_fig_6666666_304750_peg_1892 and SEED_fig_6666666_304750_peg_2936) or (SEED_fig_6666666_304750_peg_1022 and SEED_fig_6666666_304750_peg_2935 and SEED_fig_6666666_304750_peg_2936) or (SEED_fig_6666666_304750_peg_1892 and SEED_fig_6666666_304750_peg_2935 and SEED_fig_6666666_304750_peg_2936)

71. Diguanylate cyclase
   2 GTP -> 2 Diphosphate + Cyclic diguanosine monophosphate  (cytosol)
   Genes: SEED_fig_6666666_304750_peg_1389 or SEED_fig_6666666_304750_peg_1592 or SEED_fig_6666666_304750_peg_1611 or SEED_fig_6666666_304750_peg_1617 or SEED_fig_6666666_304750_peg_2249 or SEED_fig_6666666_304750_peg_2500 or SEED_fig_6666666_304750_peg_2922 or SEED_fig_6666666_304750_peg_2924 or SEED_fig_6666666_304750_peg_3069 or SEED_fig_6666666_304750_peg_3562 or SEED_fig_6666666_304750_peg_3988 or SEED_fig_6666666_304750_peg_4213 or SEED_fig_6666666_304750_peg_4218 or SEED_fig_6666666_304750_peg_540 or SEED_fig_6666666_304750_peg_981

72. GTP amine hydrolysis (spontaneous)
   GTP + H+ + H2O -> Ammonium + XTP  (cytosol)
   Genes: none (spontaneous)

73. Nucleoside triphosphate pyrophosphorylase (xtp), EC 3.6.1.66
   H2O + XTP -> H+ + Diphosphate + Xanthosine 5'-phosphate  (cytosol)
   Genes: SEED_fig_6666666_304750_peg_3400

74. Linear diguanylate phosphodiesterase
   H2O + 5-Phosphoguanylyl(3->5)guanosine -> 2 GMP + H+  (cytosol)

75. Malonic semialdehyde reductase, EC 1.1.1.298
   H+ + Malonate semialdehyde + NADPH -> 3-Hydroxypropanoate + NADP+  (cytosol)
   Genes: SEED_fig_6666666_304750_peg_496

76. Nucleoside-diphosphate kinase (ATP:GDP), EC 2.7.4.6
   ATP + GDP <-> ADP + GTP  (cytosol)
   Genes: SEED_fig_6666666_304750_peg_2033 or SEED_fig_6666666_304750_peg_3268

77. Nucleoside-diphosphate kinase (ATP:UDP), EC 2.7.4.6
   ATP + UDP <-> ADP + UTP  (cytosol)
   Genes: SEED_fig_6666666_304750_peg_2033 or SEED_fig_6666666_304750_peg_3268

78. Nucleoside triphosphate pyrophosphorylase (utp), EC 3.6.1.8
   H2O + UTP -> H+ + Diphosphate + UMP  (cytosol)
   Genes: SEED_fig_6666666_304750_peg_3451

79. Ribonucleoside triphosphate reductase  UTP, EC 1.17.4.2
   Reduced thioredoxin + UTP -> DUTP + H2O + Oxidized thioredoxin  (cytosol)
   Genes: SEED_fig_6666666_304750_peg_2936 or SEED_fig_6666666_304750_peg_834

80. Ribonucleoside-triphosphate reductase (UTP) (flavodoxin)
   UTP + Flavodoxin (reduced) - obsolete -> DUTP + H2O + Flavodoxin (oxidized) - obsolete  (cytosol)
   Genes: (SEED_fig_6666666_304750_peg_1022 and SEED_fig_6666666_304750_peg_2936) or (SEED_fig_6666666_304750_peg_1892 and SEED_fig_6666666_304750_peg_2936) or (SEED_fig_6666666_304750_peg_1022 and SEED_fig_6666666_304750_peg_2935 and SEED_fig_6666666_304750_peg_2936) or (SEED_fig_6666666_304750_peg_1892 and SEED_fig_6666666_304750_peg_2935 and SEED_fig_6666666_304750_peg_2936) or (SEED_fig_6666666_304750_peg_1022 and SEED_fig_6666666_304750_peg_2935 and SEED_fig_6666666_304750_peg_2936 and SEED_fig_6666666_304750_peg_655) or (SEED_fig_6666666_304750_peg_1892 and SEED_fig_6666666_304750_peg_2935 and SEED_fig_6666666_304750_peg_2936 and SEED_fig_6666666_304750_peg_655)

81. Ribonucleoside-triphosphate reductase (UTP) (flavodoxin)
   2 Flavodoxin reduced + 2 H+ + UTP -> DUTP + 2 Flavodoxin semi oxidized + H2O  (cytosol)
   Genes: (SEED_fig_6666666_304750_peg_1022 and SEED_fig_6666666_304750_peg_2936) or (SEED_fig_6666666_304750_peg_1892 and SEED_fig_6666666_304750_peg_2936) or (SEED_fig_6666666_304750_peg_1022 and SEED_fig_6666666_304750_peg_2935 and SEED_fig_6666666_304750_peg_2936) or (SEED_fig_6666666_304750_peg_1892 and SEED_fig_6666666_304750_peg_2935 and SEED_fig_6666666_304750_peg_2936)

82. Nicotinate-nucleotide adenylyltransferase, EC 2.7.7.18
   ATP + H+ + Nicotinate D-ribonucleotide <-> Deamino-NAD+ + Diphosphate  (cytosol)
   Genes: SEED_fig_6666666_304750_peg_795

83. 5'-nucleotidase (XMP), EC 3.1.3.5
   H2O + Xanthosine 5'-phosphate -> Phosphate + Xanthosine  (periplasm)
   Genes: SEED_fig_6666666_304750_peg_1671

84. 5'-nucleotidase (IMP), EC 3.1.3.5
   H2O + IMP -> Inosine + Phosphate  (periplasm)
   Genes: SEED_fig_6666666_304750_peg_1671

85. 5'-nucleotidase (dIMP) (periplasm)
   DIMP + H2O -> Deoxyinosine + Phosphate  (periplasm)
   Genes: SEED_fig_6666666_304750_peg_1671

86. 5'-nucleotidase (dUMP), EC 3.1.3.89
   DUMP + H2O -> Deoxyuridine + Phosphate  (periplasm)
   Genes: SEED_fig_6666666_304750_peg_1671

87. 5'-nucleotidase (UMP), EC 3.1.3.5
   H2O + UMP -> Phosphate + Uridine  (periplasm)
   Genes: SEED_fig_6666666_304750_peg_1671

88. 5'-nucleotidase (dCMP), EC 3.1.3.89
   DCMP + H2O -> Deoxycytidine + Phosphate  (periplasm)
   Genes: SEED_fig_6666666_304750_peg_1671

89. 5'-nucleotidase (CMP), EC 3.1.3.91
   CMP + H2O -> Cytidine + Phosphate  (cytosol)
   Genes: SEED_fig_6666666_304750_peg_1671 or SEED_fig_6666666_304750_peg_2840 or SEED_fig_6666666_304750_peg_3458

90. Cytidine deaminase, EC 3.5.4.5
   Cytidine + H+ + H2O -> Ammonium + Uridine  (cytosol)
   Genes: SEED_fig_6666666_304750_peg_1538

91. Cytidine kinase (GTP), EC 2.7.1.48
   Cytidine + GTP -> CMP + GDP + H+  (cytosol)
   Genes: SEED_fig_6666666_304750_peg_3997

92. 5'-nucleotidase (CMP), EC 3.1.3.91
   CMP + H2O -> Cytidine + Phosphate  (periplasm)
   Genes: SEED_fig_6666666_304750_peg_1671

93. 5'-nucleotidase (dTMP), EC 3.1.3.89
   DTMP + H2O -> Phosphate + Thymidine  (periplasm)
   Genes: SEED_fig_6666666_304750_peg_1671

94. 5'-nucleotidase (dAMP), EC 3.1.3.89
   DAMP + H2O -> Deoxyadenosine + Phosphate  (periplasm)
   Genes: SEED_fig_6666666_304750_peg_1671

95. 5'-nucleotidase (AMP), EC 3.1.3.5
   AMP + H2O -> Adenosine + Phosphate  (cytosol)
   Genes: SEED_fig_6666666_304750_peg_1671 or SEED_fig_6666666_304750_peg_2840 or SEED_fig_6666666_304750_peg_3458

96. Adenosine deaminase, EC 3.5.4.4
   Adenosine + H+ + H2O -> Inosine + Ammonium  (cytosol)
   Genes: SEED_fig_6666666_304750_peg_3629 or SEED_fig_6666666_304750_peg_585

97. Adenosine kinase, EC 2.7.1.74
   Adenosine + ATP -> ADP + AMP + H+  (cytosol)
   Genes: SEED_fig_6666666_304750_peg_2033

98. 5'-nucleotidase (AMP), EC 3.1.3.5
   AMP + H2O -> Adenosine + Phosphate  (periplasm)
   Genes: SEED_fig_6666666_304750_peg_1671

99. 5'-nucleotidase (dGMP), EC 3.1.3.89
   DGMP + H2O -> Deoxyguanosine + Phosphate  (periplasm)
   Genes: SEED_fig_6666666_304750_peg_1671

100. 5'-nucleotidase (GMP), EC 3.1.3.5
   GMP + H2O -> Guanosine + Phosphate  (periplasm)
   Genes: SEED_fig_6666666_304750_peg_1671

101. Nucleoside-triphosphatase (GTP), EC 3.6.5.6
   GTP + H2O -> GDP + H+ + Phosphate  (cytosol)
   Genes: SEED_fig_6666666_304750_peg_1598

102. Nucleoside-triphosphatase (GTP) (periplasm), EC 3.6.5.6
   GTP + H2O -> GDP + H+ + Phosphate  (periplasm)

103. Nucleoside triphosphate pyrophosphorylase (gtp), EC 3.6.1.8
   GTP + H2O -> GMP + H+ + Diphosphate  (cytosol)
   Genes: SEED_fig_6666666_304750_peg_3451 or SEED_fig_6666666_304750_peg_986

104. Nucleoside triphosphate pyrophosphorylase (atp), EC 3.6.1.8
   ATP + H2O -> AMP + H+ + Diphosphate  (cytosol)
   Genes: SEED_fig_6666666_304750_peg_3451

105. Nucleoside triphosphate tripolyhydrolase
   GTP + H2O -> Guanosine + Inorganic triphosphate  (cytosol)
   Genes: SEED_fig_6666666_304750_peg_3870

106. Ribonucleoside-diphosphate reductase (ADP), EC 1.17.4.1
   ADP + Reduced thioredoxin -> DADP + H2O + Oxidized thioredoxin  (cytosol)
   Genes: SEED_fig_6666666_304750_peg_2087 or SEED_fig_6666666_304750_peg_2943 or SEED_fig_6666666_304750_peg_834 or (SEED_fig_6666666_304750_peg_4178 and SEED_fig_6666666_304750_peg_4179) or (SEED_fig_6666666_304750_peg_2087 and SEED_fig_6666666_304750_peg_4178 and SEED_fig_6666666_304750_peg_4179) or (SEED_fig_6666666_304750_peg_2943 and SEED_fig_6666666_304750_peg_4178 and SEED_fig_6666666_304750_peg_4179)

107. Deoxyadenylate kinase, EC 2.7.4.3
   ATP + DAMP <-> ADP + DADP  (cytosol)
   Genes: SEED_fig_6666666_304750_peg_2033 or SEED_fig_6666666_304750_peg_937

108. Nucleoside-diphosphate kinase (ATP:dADP), EC 2.7.4.6
   ATP + DADP <-> ADP + DATP  (cytosol)
   Genes: SEED_fig_6666666_304750_peg_2033 or SEED_fig_6666666_304750_peg_3268

109. DATP amine hydrolysis (spontaneous)
   DATP + H+ + H2O -> DITP + Ammonium  (cytosol)
   Genes: none (spontaneous)

110. Nucleoside triphosphate pyrophosphorylase (ditp), EC 3.6.1.66
   DITP + H2O -> DIMP + H+ + Diphosphate  (cytosol)
   Genes: SEED_fig_6666666_304750_peg_3400

111. 5'-nucleotidase (dIMP)
   DIMP + H2O -> Deoxyinosine + Phosphate  (cytosol)
   Genes: SEED_fig_6666666_304750_peg_3458 or SEED_fig_6666666_304750_peg_3869

112. Nucleoside triphosphate pyrophosphorylase (datp), EC 3.6.1.19
   DATP + H2O -> DAMP + H+ + Diphosphate  (cytosol)
   Genes: SEED_fig_6666666_304750_peg_2493 or SEED_fig_6666666_304750_peg_3451

113. 5'-nucleotidase (dAMP), EC 3.1.3.89
   DAMP + H2O -> Deoxyadenosine + Phosphate  (cytosol)
   Genes: SEED_fig_6666666_304750_peg_1671 or SEED_fig_6666666_304750_peg_2840 or SEED_fig_6666666_304750_peg_3458 or SEED_fig_6666666_304750_peg_3869

114. Deoxyadenosine deaminase, EC 3.5.4.4
   Deoxyadenosine + H+ + H2O -> Deoxyinosine + Ammonium  (cytosol)
   Genes: SEED_fig_6666666_304750_peg_3629 or SEED_fig_6666666_304750_peg_585

115. Ribonucleoside-diphosphate reductase (ADP) (glutaredoxin)
   ADP + Glutaredoxin (reduced) -> DADP + Glutaredoxin (oxidized) + H2O  (cytosol)
   Genes: SEED_fig_6666666_304750_peg_1338 or SEED_fig_6666666_304750_peg_1786 or SEED_fig_6666666_304750_peg_1934 or SEED_fig_6666666_304750_peg_2466 or SEED_fig_6666666_304750_peg_829

116. Ribonucleoside-diphosphate reductase (GDP), EC 1.17.4.1
   GDP + Reduced thioredoxin -> DGDP + H2O + Oxidized thioredoxin  (cytosol)
   Genes: SEED_fig_6666666_304750_peg_2087 or SEED_fig_6666666_304750_peg_2943 or SEED_fig_6666666_304750_peg_834 or (SEED_fig_6666666_304750_peg_4178 and SEED_fig_6666666_304750_peg_4179) or (SEED_fig_6666666_304750_peg_2087 and SEED_fig_6666666_304750_peg_4178 and SEED_fig_6666666_304750_peg_4179) or (SEED_fig_6666666_304750_peg_2943 and SEED_fig_6666666_304750_peg_4178 and SEED_fig_6666666_304750_peg_4179)

117. Deoxyguanylate kinase (dGMP:ATP), EC 2.7.4.8
   ATP + DGMP <-> ADP + DGDP  (cytosol)
   Genes: SEED_fig_6666666_304750_peg_2254

118. Nucleoside-diphosphate kinase (ATP:dGDP), EC 2.7.4.6
   ATP + DGDP <-> ADP + DGTP  (cytosol)
   Genes: SEED_fig_6666666_304750_peg_2033 or SEED_fig_6666666_304750_peg_3268

119. Nucleoside triphosphate pyrophosphorylase (dgtp), EC 3.6.1.19
   DGTP + H2O -> DGMP + H+ + Diphosphate  (cytosol)
   Genes: SEED_fig_6666666_304750_peg_3451 or SEED_fig_6666666_304750_peg_986

120. 5'-nucleotidase (dGMP), EC 3.1.3.89
   DGMP + H2O -> Deoxyguanosine + Phosphate  (cytosol)
   Genes: SEED_fig_6666666_304750_peg_1671 or SEED_fig_6666666_304750_peg_2840 or SEED_fig_6666666_304750_peg_3458 or SEED_fig_6666666_304750_peg_3869

121. Nucleoside triphosphate tripolyhydrolase, EC 3.1.5.1
   DGTP + H2O -> Deoxyguanosine + Inorganic triphosphate  (cytosol)
   Genes: SEED_fig_6666666_304750_peg_3870

122. Ribonucleoside-diphosphate reductase (GDP) (glutaredoxin)
   GDP + Glutaredoxin (reduced) -> DGDP + Glutaredoxin (oxidized) + H2O  (cytosol)
   Genes: SEED_fig_6666666_304750_peg_1338 or SEED_fig_6666666_304750_peg_1786 or SEED_fig_6666666_304750_peg_1934 or SEED_fig_6666666_304750_peg_2466 or SEED_fig_6666666_304750_peg_829

123. Ribonucleoside-diphosphate reductase (UDP), EC 1.17.4.1
   Reduced thioredoxin + UDP -> DUDP + H2O + Oxidized thioredoxin  (cytosol)
   Genes: SEED_fig_6666666_304750_peg_2087 or SEED_fig_6666666_304750_peg_2943 or SEED_fig_6666666_304750_peg_834 or (SEED_fig_6666666_304750_peg_4178 and SEED_fig_6666666_304750_peg_4179) or (SEED_fig_6666666_304750_peg_2087 and SEED_fig_6666666_304750_peg_4178 and SEED_fig_6666666_304750_peg_4179) or (SEED_fig_6666666_304750_peg_2943 and SEED_fig_6666666_304750_peg_4178 and SEED_fig_6666666_304750_peg_4179)

124. Ribonucleoside-diphosphate reductase (UDP) (glutaredoxin)
   Glutaredoxin (reduced) + UDP -> DUDP + Glutaredoxin (oxidized) + H2O  (cytosol)
   Genes: SEED_fig_6666666_304750_peg_1338 or SEED_fig_6666666_304750_peg_1786 or SEED_fig_6666666_304750_peg_1934 or SEED_fig_6666666_304750_peg_2466 or SEED_fig_6666666_304750_peg_829

125. Ribonucleoside triphosphate reductase  ATP, EC 1.17.4.2
   ATP + Reduced thioredoxin -> DATP + H2O + Oxidized thioredoxin  (cytosol)
   Genes: SEED_fig_6666666_304750_peg_2936 or SEED_fig_6666666_304750_peg_834

126. Ribonucleoside-triphosphate reductase (ATP) (flavodoxin)
   ATP + Flavodoxin (reduced) - obsolete -> DATP + H2O + Flavodoxin (oxidized) - obsolete  (cytosol)
   Genes: (SEED_fig_6666666_304750_peg_1022 and SEED_fig_6666666_304750_peg_2936) or (SEED_fig_6666666_304750_peg_1892 and SEED_fig_6666666_304750_peg_2936) or (SEED_fig_6666666_304750_peg_1022 and SEED_fig_6666666_304750_peg_2935 and SEED_fig_6666666_304750_peg_2936) or (SEED_fig_6666666_304750_peg_1892 and SEED_fig_6666666_304750_peg_2935 and SEED_fig_6666666_304750_peg_2936) or (SEED_fig_6666666_304750_peg_1022 and SEED_fig_6666666_304750_peg_2935 and SEED_fig_6666666_304750_peg_2936 and SEED_fig_6666666_304750_peg_655) or (SEED_fig_6666666_304750_peg_1892 and SEED_fig_6666666_304750_peg_2935 and SEED_fig_6666666_304750_peg_2936 and SEED_fig_6666666_304750_peg_655)

127. Ribonucleoside-triphosphate reductase (ATP) (flavodoxin)
   ATP + 2 Flavodoxin reduced + 2 H+ -> DATP + 2 Flavodoxin semi oxidized + H2O  (cytosol)
   Genes: (SEED_fig_6666666_304750_peg_1022 and SEED_fig_6666666_304750_peg_2936) or (SEED_fig_6666666_304750_peg_1892 and SEED_fig_6666666_304750_peg_2936) or (SEED_fig_6666666_304750_peg_1022 and SEED_fig_6666666_304750_peg_2935 and SEED_fig_6666666_304750_peg_2936) or (SEED_fig_6666666_304750_peg_1892 and SEED_fig_6666666_304750_peg_2935 and SEED_fig_6666666_304750_peg_2936)

128. Ribonucleoside triphosphate reductase  GTP, EC 1.17.4.2
   GTP + Reduced thioredoxin -> DGTP + H2O + Oxidized thioredoxin  (cytosol)
   Genes: SEED_fig_6666666_304750_peg_2936 or SEED_fig_6666666_304750_peg_834

129. Ribonucleoside-triphosphate reductase (GTP) (flavodoxin)
   GTP + Flavodoxin (reduced) - obsolete -> DGTP + H2O + Flavodoxin (oxidized) - obsolete  (cytosol)
   Genes: (SEED_fig_6666666_304750_peg_1022 and SEED_fig_6666666_304750_peg_2936) or (SEED_fig_6666666_304750_peg_1892 and SEED_fig_6666666_304750_peg_2936) or (SEED_fig_6666666_304750_peg_1022 and SEED_fig_6666666_304750_peg_2935 and SEED_fig_6666666_304750_peg_2936) or (SEED_fig_6666666_304750_peg_1892 and SEED_fig_6666666_304750_peg_2935 and SEED_fig_6666666_304750_peg_2936) or (SEED_fig_6666666_304750_peg_1022 and SEED_fig_6666666_304750_peg_2935 and SEED_fig_6666666_304750_peg_2936 and SEED_fig_6666666_304750_peg_655) or (SEED_fig_6666666_304750_peg_1892 and SEED_fig_6666666_304750_peg_2935 and SEED_fig_6666666_304750_peg_2936 and SEED_fig_6666666_304750_peg_655)

130. Ribonucleoside-triphosphate reductase (GTP) (flavodoxin)
   2 Flavodoxin reduced + GTP + 2 H+ -> DGTP + 2 Flavodoxin semi oxidized + H2O  (cytosol)
   Genes: (SEED_fig_6666666_304750_peg_1022 and SEED_fig_6666666_304750_peg_2936) or (SEED_fig_6666666_304750_peg_1892 and SEED_fig_6666666_304750_peg_2936) or (SEED_fig_6666666_304750_peg_1022 and SEED_fig_6666666_304750_peg_2935 and SEED_fig_6666666_304750_peg_2936) or (SEED_fig_6666666_304750_peg_1892 and SEED_fig_6666666_304750_peg_2935 and SEED_fig_6666666_304750_peg_2936)

Genes: SEED_fig_6666666_304750_peg_1766, SEED_fig_6666666_304750_peg_3629, SEED_fig_6666666_304750_peg_585, SEED_fig_6666666_304750_peg_2033, SEED_fig_6666666_304750_peg_2146, SEED_fig_6666666_304750_peg_3799, SEED_fig_6666666_304750_peg_1827, SEED_fig_6666666_304750_peg_897, SEED_fig_6666666_304750_peg_1027, SEED_fig_6666666_304750_peg_2529, SEED_fig_6666666_304750_peg_1538, SEED_fig_6666666_304750_peg_3997, SEED_fig_6666666_304750_peg_1182, SEED_fig_6666666_304750_peg_937, SEED_fig_6666666_304750_peg_2254, SEED_fig_6666666_304750_peg_1389, SEED_fig_6666666_304750_peg_1592, SEED_fig_6666666_304750_peg_1611, SEED_fig_6666666_304750_peg_1617, SEED_fig_6666666_304750_peg_2249, SEED_fig_6666666_304750_peg_2500, SEED_fig_6666666_304750_peg_2922, SEED_fig_6666666_304750_peg_2924, SEED_fig_6666666_304750_peg_3069, SEED_fig_6666666_304750_peg_3562, SEED_fig_6666666_304750_peg_3988, SEED_fig_6666666_304750_peg_4213, SEED_fig_6666666_304750_peg_4218, SEED_fig_6666666_304750_peg_540, SEED_fig_6666666_304750_peg_981, SEED_fig_6666666_304750_peg_4015, SEED_fig_6666666_304750_peg_1227, SEED_fig_6666666_304750_peg_3572, SEED_fig_6666666_304750_peg_3574, SEED_fig_6666666_304750_peg_1211, SEED_fig_6666666_304750_peg_306, SEED_fig_6666666_304750_peg_3498, SEED_fig_6666666_304750_peg_3635, SEED_fig_6666666_304750_peg_303, SEED_fig_6666666_304750_peg_304, SEED_fig_6666666_304750_peg_496, SEED_fig_6666666_304750_peg_3268, SEED_fig_6666666_304750_peg_795, SEED_fig_6666666_304750_peg_1439, SEED_fig_6666666_304750_peg_1671, SEED_fig_6666666_304750_peg_2139, SEED_fig_6666666_304750_peg_2635, SEED_fig_6666666_304750_peg_2840, SEED_fig_6666666_304750_peg_3458, SEED_fig_6666666_304750_peg_3869, SEED_fig_6666666_304750_peg_1063, SEED_fig_6666666_304750_peg_1598, SEED_fig_6666666_304750_peg_3451, SEED_fig_6666666_304750_peg_986, SEED_fig_6666666_304750_peg_3400, SEED_fig_6666666_304750_peg_1437, SEED_fig_6666666_304750_peg_2493, SEED_fig_6666666_304750_peg_3870, SEED_fig_6666666_304750_peg_2214, SEED_fig_6666666_304750_peg_3049, SEED_fig_6666666_304750_peg_1159, SEED_fig_6666666_304750_peg_2087, SEED_fig_6666666_304750_peg_2943, SEED_fig_6666666_304750_peg_834, SEED_fig_6666666_304750_peg_4178, SEED_fig_6666666_304750_peg_4179, SEED_fig_6666666_304750_peg_1338, SEED_fig_6666666_304750_peg_1786, SEED_fig_6666666_304750_peg_1934, SEED_fig_6666666_304750_peg_2466, SEED_fig_6666666_304750_peg_829, SEED_fig_6666666_304750_peg_2936, SEED_fig_6666666_304750_peg_1022, SEED_fig_6666666_304750_peg_1892, SEED_fig_6666666_304750_peg_2935, SEED_fig_6666666_304750_peg_655, SEED_fig_6666666_304750_peg_1037, SEED_fig_6666666_304750_peg_1148, SEED_fig_6666666_304750_peg_3699, SEED_fig_6666666_304750_peg_3730

Subsystem: Nucleotide Salvage Pathway